MODELID_2795088 (MelanieFerreira/projeto): genome-scale metabolic model of Homo sapiens
File Human_cancer.xml in the GitHub repository MelanieFerreira/projeto.

The model has 1286 reactions, 1162 metabolites and 889 genes. Metabolites by compartment: extraorganism 413, cytosol 388, mitochondria 145, lysosome 72, endoplasmicReticulum 65, peroxisome 42, nucleus 36, GolgiApparatus 1.

Subsystems (reactions, genes):
- Exchange and demand reactions: 418, 0
- Nucleotides: 88, 41
- Transport, Extracellular: 70, 84
- Transport, Mitochondrial: 66, 23
- R Group Synthesis: 47, 0
- Cholesterol Metabolism: 38, 24
- Transport, Endoplasmic Reticular: 26, 2
- Transport, Peroxisomal: 26, 0
- Glycolysis/Gluconeogenesis: 23, 62
- Valine, Leucine, and Isoleucine Metabolism: 20, 22
- Glycerophospholipid Metabolism: 20, 36
- Pyruvate Metabolism: 17, 28
- Keratan sulfate degradation: 17, 2
- Glycine, Serine, and Threonine Metabolism: 16, 15
- Reactions with no subsystem: 16, 0
- Transport, Nuclear: 16, 0
- Pentose Phosphate Pathway: 15, 15
- Citric Acid Cycle: 15, 21
- Inositol Phosphate Metabolism: 14, 37
- Fatty acid elongation: 14, 3
- Tryptophan metabolism: 14, 15
- N-Glycan Biosynthesis: 14, 1
- Chondroitin sulfate degradation: 13, 3
- Cysteine Metabolism: 12, 12
- Lysine Metabolism: 12, 8
- Arginine and Proline Metabolism: 12, 5
- Urea cycle/amino group metabolism: 11, 9
- IMP Biosynthesis: 10, 6
- Miscellaneous: 10, 26
- Folate Metabolism: 9, 8
- Glyoxylate and Dicarboxylate Metabolism: 9, 23
- Aminosugar Metabolism: 9, 6
- Glutamate metabolism: 9, 10
- Glutathione Metabolism: 9, 14
- Heme Biosynthesis: 9, 7
- Triacylglycerol Synthesis: 8, 17
- Transport, Lysosomal: 8, 23
- Pyrimidine Catabolism: 7, 7
- Pyrimidine Biosynthesis: 7, 5
- Starch and Sucrose Metabolism: 7, 10
- Purine Catabolism: 7, 4
- Alanine and Aspartate Metabolism: 7, 7
- Fructose and Mannose Metabolism: 7, 14
- Ascorbate and Aldarate Metabolism: 6, 2
- Sphingolipid Metabolism: 6, 5
- Oxidative Phosphorylation: 6, 92
- Pentose and Glucuronate Interconversions: 6, 2
- CoA Biosynthesis: 5, 7
- Hyaluronan Metabolism: 5, 6
- ROS Detoxification: 5, 3
- beta-Alanine metabolism: 5, 9
- Tyrosine metabolism: 4, 5
- Steroid Metabolism: 4, 3
- Methionine Metabolism: 4, 7
- Propanoate Metabolism: 3, 8
- Fatty acid oxidation: 3, 5
- Salvage Pathway: 3, 2
- Heme Degradation: 2, 4
- Taurine and hypotaurine metabolism: 2, 1
- Tetrahydrobiopterin: 2, 2
- N-Glycan Degradation: 2, 2
- Vitamin D: 2, 0
- Riboflavin Metabolism: 2, 2
- Fatty acid activation: 1, 5
- Vitamin A Metabolism: 1, 1
- Tyr, Phe, Trp Biosynthesis: 1, 1
- Transport, Golgi Apparatus: 1, 0
- Fatty Acid Metabolism: 1, 2
- Heparan sulfate degradation: 1, 1
- Galactose metabolism: 1, 1

Biomass reaction BIOMASS: 0.032829 L-Lysine + 0.013133 L-Isoleucine + 0.01114 diacylglycerol (homo sapiens) + 0.006567 L-Methionine + 0.019636 UMP + 0.003282 L-Tryptophan + 0.939899 glycogen, structure 1 (glycogenin-11[1,4-Glc]) + 2.45237 L-Aspartate + 0.005367 dCMP + 0.029279 Cholesterol + 0.042678 L-Asparagine + 0.023261 cholesterol ester + 0.420217 L-Alanine + 0.10177 L-Histidine + 0.07098 phosphatidylethanolamine (homo sapiens) + 0.032723 CMP + 0.008545 sphingomyelin (homo sapiens) + 0.492442 Glycine + 0.00805 dAMP + 0.037088 GMP + 0.010963 phosphatidylinositol (homo sapiens) + 0.004269 L-Cysteine + 0.020854 phosphatidylserine (homo sapiens) + 0.042678 L-Valine + 0.676289 L-Glutamine + 43.153 H2O + 0.019696 L-Tyrosine + 0.013133 L-Phenylalanine + 0.060784 Phosphatidylcholine (homo sapiens) + 43.153 ATP + 0.003282 L-Arginine + 0.019636 AMP + 0.072226 L-Threonine + 0.063691 L-Proline + 0.013664 monoacylglycerol 2 (homo sapiens) + 0.004474 lysophosphatidylcholine (homo sapiens) + 0.005367 dGMP + 0.00805 dTMP + 0.131318 L-Serine + 0.594216 L-Glutamate + 0.039396 L-Leucine + 0.058105 phosphatidic acid (homo sapiens) + 0.097285 triacylglycerol (homo sapiens) => 43.153 ADP + 43.153 H+ + 43.153 Phosphate